AGORA2 Staphylococcus aureus A5937: Pyrimidine synthesis
Organism: Staphylococcus aureus A5937
23 reactions and 14 genes.

reaction | equation | compartment | EC | gene rule | PMID
Carbamoyl-Phosphate Synthase (Glutamine-Hydrolysing) | 2 ATP + L-glutamine + H2O + Bicarbonate → 2 ADP + Carbamoyl phosphate + L-glutamate + 2 H+ + phosphate | cytosol | 6.3.5.5 | 553565.3.1597_1.peg or 553565.3.1598_4.peg | -
aspartate carbamoyltransferase | L-aspartate + Carbamoyl phosphate → N-Carbamoyl-L-aspartate + H+ + phosphate | cytosol | 2.1.3.2 | 553565.3.1600_5.peg | -
Dihydroorotase | (S)-dihydroorotate + H2O ⇌ N-Carbamoyl-L-aspartate + H+ | cytosol | 3.5.2.3 | 553565.3.1599_6.peg | -
CTP Synthase (Glutamine) | ATP + L-glutamine + H2O + UTP → ADP + CTP + L-glutamate + 2 H+ + phosphate | cytosol | 6.3.4.2 | 553565.3.158_19.peg | -
dihydoorotic acid dehydrogenase (quinone8) | (S)-dihydroorotate + Ubiquinone-8 → Orotate + Ubiquinol-8 | cytosol | 1.3.5.2 | 553565.3.379_12.peg | -
Orotidine-5-phosphate pyrophosphate phosphoribosyltransferase | Orotate + 5-Phospho-alpha-D-ribose 1-diphosphate → Orotidine 5-phosphate + Diphosphate | cytosol | 2.4.2.10 | 553565.3.1595_13.peg | -
Orotidine-5-Phosphate Decarboxylase | H+ + Orotidine 5-phosphate → CO2 + UMP | cytosol | 4.1.1.23 | 553565.3.1596_14.peg | -
dihydroorotic acid (menaquinone-8) | (S)-dihydroorotate + Menaquinone 8 → Menaquinol 8 + Orotate | cytosol | 1.3.5.2 | 553565.3.379_12.peg | -
Uridine Kinase (ATP:Uridine) | ATP + Uridine → ADP + H+ + UMP | cytosol | 2.7.1.213, 2.7.1.48 | SAFG_RS08000 | -
cytidine kinase (dCTP:Cytidine) | Cytidine + dCTP → CMP + dCDP + H+ | cytosol | 2.7.1.48 | SAFG_RS08000 | -
cytidine kinase (dUTP:Cytidine) | Cytidine + dUTP → CMP + dUDP + H+ | cytosol | 2.7.1.48 | SAFG_RS08000 | -
cytidine kinase (dATP:Cytidine) | Cytidine + dATP → CMP + dADP + H+ | cytosol | 2.7.1.48 | SAFG_RS08000 | -
cytidine kinase (dGTP:Cytidine) | Cytidine + dGTP → CMP + dGDP + H+ | cytosol | 2.7.1.48 | SAFG_RS08000 | -
cytidine kinase (dTTP:Cytidine) | Cytidine + dTTP → CMP + dTDP + H+ | cytosol | 2.7.1.48 | SAFG_RS08000 | -
uridine kinase (GTP:Uridine) | GTP + Uridine → GDP + H+ + UMP | cytosol | 2.7.1.48 | SAFG_RS08000 | -
uridine kinase (ITP:Uridine) | ITP(3-) + Uridine → H+ + IDP(3-) + UMP | cytosol | 2.7.1.48 | SAFG_RS08000 | -
uridine kinase (UTP:Uridine) | Uridine + UTP → H+ + UDP + UMP | cytosol | 2.7.1.48 | SAFG_RS08000 | -
uridine kinase (dCTP:Uridine) | dCTP + Uridine → dCDP + H+ + UMP | cytosol | 2.7.1.48 | SAFG_RS08000 | -
uridine kinase (dUTP:Uridine) | dUTP + Uridine → dUDP + H+ + UMP | cytosol | 2.7.1.48 | SAFG_RS08000 | -
uridine kinase (dATP:Uridine) | dATP + Uridine → dADP + H+ + UMP | cytosol | 2.7.1.48 | SAFG_RS08000 | -
uridine kinase (dGTP:Uridine) | dGTP + Uridine → dGDP + H+ + UMP | cytosol | 2.7.1.48 | SAFG_RS08000 | -
uridine kinase (dTTP:Uridine) | dTTP + Uridine → dTDP + H+ + UMP | cytosol | 2.7.1.48 | SAFG_RS08000 | -
yUMP synthetase | alpha-D-Ribose 5-phosphate + uracil ⇌ H2O + Pseudouridine 5-phosphate | cytosol | 4.2.1.70 | (SAFG_RS16890 and SAFG_RS13750) or (unknown gene and SAFG_RS11325 and SAFG_RS10975 and unknown genes and SAFG_RS14110) | -

Genes: 553565.3.1600_5.peg, 553565.3.1597_1.peg, 553565.3.1598_4.peg, 553565.3.158_19.peg, 553565.3.379_12.peg, 553565.3.1599_6.peg, 553565.3.1596_14.peg, 553565.3.1595_13.peg, SAFG_RS08000, SAFG_RS16890, SAFG_RS13750, SAFG_RS11325, SAFG_RS10975, SAFG_RS14110